dipyrromethane cofactor biosynthesis in an organism or community that the file does not name
Subsystem of bin_013 (David-Lee86/min-com-choc), a genome-scale metabolic model of an organism or community that the file does not name. It holds 4 reactions.

1. RXN-21524
   a [hydroxymethylbilane synthase] ES3 intermediate + porphobilinogen → a [hydroxymethylbilane synthase] ES4 intermediate + ammonium  (cytosol)

2. RXN-21525
   a [hydroxymethylbilane synthase] ES4 intermediate + H2O → preuroporphyrinogen + a holo-[hydroxymethylbilane synthase]  (cytosol)

3. RXN-21522
   an apo-[hydroxymethylbilane synthase]-L-cysteine + preuroporphyrinogen → a [hydroxymethylbilane synthase] ES2 intermediate + H2O  (cytosol)

4. RXN-21523
   a [hydroxymethylbilane synthase] ES2 intermediate + porphobilinogen → a [hydroxymethylbilane synthase] ES3 intermediate + ammonium  (cytosol)